Glycerophospholipid metabolism in Clostridioides difficile 2007855 (part 2 of 2)
Subsystem of AGORA2 Clostridioides difficile 2007855, a genome-scale metabolic model of Clostridioides difficile 2007855, version 2.01. It holds 165 reactions and 21 genes.

89. isotetradecanoyl-glycerol-3-phosphate O-acyltransferase (G3PATI14), EC 2.3.1.15
   Glycerol 3-phosphate + H+ + fa1coa,Iso-C14:0 CoA Isotetradecanoyl-CoA -> 1-isotetradecanoyl-sn-glycerol 3-phosphate (12-methyl-tridecanoyl, iso-C14) + CoA  (cytosol)
   Genes: Clostridium_difficile_2007855.RAST.CDS.2634 and Clostridium_difficile_2007855.RAST.CDS.1091
   MetaNetX MNXR28664

90. isotetradecanoyl-1-acylglycerol-3-phosphate O-acyltransferase (ACOAAGPATI14), EC 2.3.1.51
   1-isotetradecanoyl-sn-glycerol 3-phosphate (12-methyl-tridecanoyl, iso-C14) + fa1coa,Iso-C14:0 CoA Isotetradecanoyl-CoA -> CoA + H+ + 1,2-diisotetradecanoyl-sn-glycerol 3-phosphate (12-methyl-tridecanoyl, iso-C14)  (cytosol)
   Genes: Clostridium_difficile_2007855.RAST.CDS.1750 or Clostridium_difficile_2007855.RAST.CDS.1852
   MetaNetX MNXR28673

91. isotetradecanoyl-phosphatidate cytidylyltransferase (DASYNI14), EC 2.7.7.41
   CTP + H+ + 1,2-diisotetradecanoyl-sn-glycerol 3-phosphate (12-methyl-tridecanoyl, iso-C14) -> CDP-1,2-diisotetradecanoylglycerol (12-methyl-tridecanoyl, iso-C14) + Diphosphate  (cytosol)
   Genes: Clostridium_difficile_2007855.RAST.CDS.2134
   MetaNetX MNXR80503

92. isotetradecanoyl-CDPdiacylglycerolsn-glycerol-3-phosphate 3-phosphatidyltransferase (PGSAI14), EC 2.7.8.5
   CDP-1,2-diisotetradecanoylglycerol (12-methyl-tridecanoyl, iso-C14) + Glycerol 3-phosphate -> CMP + H+ + Phosphatidylglycerophosphate (12-methyltridecanoyl, iso-C14)  (cytosol)
   Genes: Clostridium_difficile_2007855.RAST.CDS.1252
   MetaNetX MNXR28718

93. isotetradecanoyl-Phosphatidylglycerophosphate phosphohydrolase (PGPPI14), EC 3.1.3.27
   H2O + Phosphatidylglycerophosphate (12-methyltridecanoyl, iso-C14) -> Phosphatidylglycerol (12-methyltridecanoyl, iso-C14) + phosphate  (cytosol)
   Genes: Clostridium_difficile_2007855.RAST.CDS.2694
   MetaNetX MNXR28724

94. isopentadecanoyl-glycerol-3-phosphate O-acyltransferase (G3PATI15), EC 2.3.1.15
   Glycerol 3-phosphate + H+ + fa3coa,Iso-C15:0 CoA Isopentadecanoyl-CoA -> 1-isopentadecanoyl-sn-glycerol 3-phosphate (13-methyl-tetradecanoyl, iso-C15) + CoA  (cytosol)
   Genes: Clostridium_difficile_2007855.RAST.CDS.2634 and Clostridium_difficile_2007855.RAST.CDS.1091
   MetaNetX MNXR28665

95. isopentadecanoyl-1-acylglycerol-3-phosphate O-acyltransferase (ACOAAGPATI15), EC 2.3.1.51
   1-isopentadecanoyl-sn-glycerol 3-phosphate (13-methyl-tetradecanoyl, iso-C15) + fa3coa,Iso-C15:0 CoA Isopentadecanoyl-CoA -> CoA + H+ + 1,2-diisopentadecanoyl-sn-glycerol 3-phosphate (13-methyl-tetradecanoyl, iso-C15)  (cytosol)
   Genes: Clostridium_difficile_2007855.RAST.CDS.1852 or Clostridium_difficile_2007855.RAST.CDS.1750
   MetaNetX MNXR28674

96. isopentadecanoyl-phosphatidate cytidylyltransferase (DASYNI15), EC 2.7.7.41
   CTP + H+ + 1,2-diisopentadecanoyl-sn-glycerol 3-phosphate (13-methyl-tetradecanoyl, iso-C15) -> CDP-1,2-diisopentadecanoylglycerol (13-methyl-tetradecanoyl, iso-C15) + Diphosphate  (cytosol)
   Genes: Clostridium_difficile_2007855.RAST.CDS.2134
   MetaNetX MNXR80504

97. isopentadecanoyl-CDPdiacylglycerolsn-glycerol-3-phosphate 3-phosphatidyltransferase (PGSAI15), EC 2.7.8.5
   CDP-1,2-diisopentadecanoylglycerol (13-methyl-tetradecanoyl, iso-C15) + Glycerol 3-phosphate -> CMP + H+ + Phosphatidylglycerophosphate (13-methyltetradecanoyl, iso-C15)  (cytosol)
   Genes: Clostridium_difficile_2007855.RAST.CDS.1252
   MetaNetX MNXR28719

98. isopentadecanoyl-Phosphatidylglycerophosphate phosphohydrolase (PGPPI15), EC 3.1.3.27
   H2O + Phosphatidylglycerophosphate (13-methyltetradecanoyl, iso-C15) -> Phosphatidylglycerol (13-methyltetradecanoyl, iso-C15) + phosphate  (cytosol)
   Genes: Clostridium_difficile_2007855.RAST.CDS.2694
   MetaNetX MNXR28725

99. isohexadecanoyl-glycerol-3-phosphate O-acyltransferase (G3PATI16), EC 2.3.1.15
   Glycerol 3-phosphate + H+ + fa6coa,Iso-C16:0 CoA Isohexadecanoyl-CoA -> 1-isohexadecanoyl-sn-glycerol 3-phosphate (14-methyl-pentadecanoyl, iso-C16) + CoA  (cytosol)
   Genes: Clostridium_difficile_2007855.RAST.CDS.2634 and Clostridium_difficile_2007855.RAST.CDS.1091
   MetaNetX MNXR28667

100. isohexadecanoyl-1-acylglycerol-3-phosphate O-acyltransferase (ACOAAGPATI16), EC 2.3.1.51
   1-isohexadecanoyl-sn-glycerol 3-phosphate (14-methyl-pentadecanoyl, iso-C16) + fa6coa,Iso-C16:0 CoA Isohexadecanoyl-CoA -> CoA + H+ + 1,2-diisohexadecanoyl-sn-glycerol 3-phosphate (14-methyl-pentadecanoyl, iso-C16)  (cytosol)
   Genes: Clostridium_difficile_2007855.RAST.CDS.1750 or Clostridium_difficile_2007855.RAST.CDS.1852
   MetaNetX MNXR28676

101. isohexadecanoyl-phosphatidate cytidylyltransferase (DASYNI16), EC 2.7.7.41
   CTP + H+ + 1,2-diisohexadecanoyl-sn-glycerol 3-phosphate (14-methyl-pentadecanoyl, iso-C16) -> CDP-1,2-diisohexadecanoylglycerol (14-methyl-pentadecanoyl, iso-C16) + Diphosphate  (cytosol)
   Genes: Clostridium_difficile_2007855.RAST.CDS.2134
   MetaNetX MNXR80506

102. isohexadecanoyl-CDPdiacylglycerolsn-glycerol-3-phosphate 3-phosphatidyltransferase (PGSAI16), EC 2.7.8.5
   CDP-1,2-diisohexadecanoylglycerol (14-methyl-pentadecanoyl, iso-C16) + Glycerol 3-phosphate -> CMP + H+ + Phosphatidylglycerophosphate (14-methylpentadecanoyl, iso-C16)  (cytosol)
   Genes: Clostridium_difficile_2007855.RAST.CDS.1252
   MetaNetX MNXR28721

103. isohexadecanoyl-Phosphatidylglycerophosphate phosphohydrolase (PGPPI16), EC 3.1.3.27
   H2O + Phosphatidylglycerophosphate (14-methylpentadecanoyl, iso-C16) -> Phosphatidylglycerol (14-methylpentadecanoyl, iso-C16) + phosphate  (cytosol)
   Genes: Clostridium_difficile_2007855.RAST.CDS.2694
   MetaNetX MNXR28727

104. isoheptadecanoyl-glycerol-3-phosphate O-acyltransferase (G3PATI17), EC 2.3.1.15
   Glycerol 3-phosphate + fa11coa, Iso-C17:0 CoA Isoheptadecanoyl-CoA -> 1-isoheptadecanoyl-sn-glycerol 3-phosphate (15-methyl-hexadecanoyl, iso-C17) + CoA  (cytosol)
   Genes: Clostridium_difficile_2007855.RAST.CDS.2634 and Clostridium_difficile_2007855.RAST.CDS.1091
   MetaNetX MNXR28662

105. isoheptadecanoyl-1-acylglycerol-3-phosphate O-acyltransferase (ACOAAGPATI17), EC 2.3.1.51
   1-isoheptadecanoyl-sn-glycerol 3-phosphate (15-methyl-hexadecanoyl, iso-C17) + fa11coa, Iso-C17:0 CoA Isoheptadecanoyl-CoA -> CoA + 1,2-diisoheptadecanoyl-sn-glycerol 3-phosphate (15-methyl-hexadecanoyl, iso-C17)  (cytosol)
   Genes: Clostridium_difficile_2007855.RAST.CDS.1852 or Clostridium_difficile_2007855.RAST.CDS.1750
   MetaNetX MNXR28672

106. isoheptadecanoyl-phosphatidate cytidylyltransferase (DASYNI17), EC 2.7.7.41
   CTP + H+ + 1,2-diisoheptadecanoyl-sn-glycerol 3-phosphate (15-methyl-hexadecanoyl, iso-C17) -> CDP-1,2-diisoheptadecanoylglycerol (15-methyl-hexadecanoyl, iso-C17) + Diphosphate  (cytosol)
   Genes: Clostridium_difficile_2007855.RAST.CDS.2134
   MetaNetX MNXR80501

107. isoheptadecanoyl-CDPdiacylglycerolsn-glycerol-3-phosphate 3-phosphatidyltransferase (PGSAI17), EC 2.7.8.5
   CDP-1,2-diisoheptadecanoylglycerol (15-methyl-hexadecanoyl, iso-C17) + Glycerol 3-phosphate -> CMP + H+ + Phosphatidylglycerophosphate (15-methyl-hexadecanoyl, iso-C17)  (cytosol)
   Genes: Clostridium_difficile_2007855.RAST.CDS.1252
   MetaNetX MNXR28716

108. isoheptadecanoyl-Phosphatidylglycerophosphate phosphohydrolase (PGPPI17), EC 3.1.3.27
   H2O + Phosphatidylglycerophosphate (15-methyl-hexadecanoyl, iso-C17) -> Phosphatidylglycerol (15-methyl-hexadecanoyl, iso-C17) + phosphate  (cytosol)
   Genes: Clostridium_difficile_2007855.RAST.CDS.2694
   MetaNetX MNXR28722

109. isoheptadecanoyl-CDPdiacylglycerol-serine O-phosphatidyltransferase (PSSAI17), EC 2.7.8.8
   CDP-1,2-diisoheptadecanoylglycerol (15-methyl-hexadecanoyl, iso-C17) + L-serine -> CMP + H+ + Phosphatidylserine (15-methyl-hexadecanoyl, iso-C17)  (cytosol)
   MetaNetX MNXR28683

110. isoheptadecanoyl-phosphatidylserine decarboxylase (PSDI17), EC 4.1.1.65
   H+ + Phosphatidylserine (15-methyl-hexadecanoyl, iso-C17) -> CO2 + Phosphatidylethanolamine (15-methyl-hexadecanoyl, iso-C17)  (cytosol)
   MetaNetX MNXR28689

111. isoheptadecanoyl-phosphatidic acid phosphatase (PAI17P), EC 3.1.3.4
   H2O + 1,2-diisoheptadecanoyl-sn-glycerol 3-phosphate (15-methyl-hexadecanoyl, iso-C17) -> 1,2-Diisoheptadecanoyl-sn-glycerol + phosphate  (cytosol)
   MetaNetX MNXR28695

112. isoheptadecanoyl-Diacylglycerol kinase (IHDGK), EC 2.7.1.107
   1,2-Diisoheptadecanoyl-sn-glycerol + ATP -> ADP + H+ + 1,2-diisoheptadecanoyl-sn-glycerol 3-phosphate (15-methyl-hexadecanoyl, iso-C17)  (cytosol)
   Genes: Clostridium_difficile_2007855.RAST.CDS.2440
   MetaNetX MNXR28710

113. glycerol-3-phosphate cytidylyltransferase (G3PCT), EC 2.7.7.39
   CTP + Glycerol 3-phosphate + H+ -> CDPglycerol + Diphosphate  (cytosol)
   MetaNetX MNXR99874

114. Glycerol-3-Phosphate Dehydrogenase (NAD) (G3PD1), EC 1.1.1.94
   Glycerol 3-phosphate + NAD+ <-> Dihydroxyacetone phosphate + H+ + NADH  (cytosol)
   Genes: Clostridium_difficile_2007855.RAST.CDS.2633
   MetaNetX MNXR2438

115. glycerol-3-phosphate dehydrogenase (NADP) (G3PD2), EC 1.1.1.94
   Glycerol 3-phosphate + NADP+ -> Dihydroxyacetone phosphate + H+ + NADPH  (cytosol)
   Genes: Clostridium_difficile_2007855.RAST.CDS.2633
   Rhea 11099; KEGG R00844; MetaNetX MNXR99877

116. anteisopentadecanoyl-UDP-glucosyltransferase (monoglucosyl) (AIPDUDPMG)
   1,2-Dianteisopentadecanoyl-sn-glycerol + UDPglucose <-> H+ + Monoglucosyl-1,2 dianteisopentadecanoylglycerol + UDP  (cytosol)
   Genes: Clostridium_difficile_2007855.RAST.CDS.2730
   MetaNetX MNXR80532

117. anteisopentadecanoyl-UDP-glucosyltransferase (diglucosyl) (AIPDUDPG)
   Monoglucosyl-1,2 dianteisopentadecanoylglycerol + UDPglucose <-> Diglucosyl-1,2 dianteisopentadecanoylglycerol + H+ + UDP  (cytosol)
   Genes: Clostridium_difficile_2007855.RAST.CDS.2730
   MetaNetX MNXR80523

118. diacylglycerol kinase (n-C12:0) (DAGK120), EC 2.7.1.107
   1,2-Diacyl-sn-glycerol (didodecanoyl, n-C12:0) + ATP -> ADP + H+ + 1,2-didodecanoyl-sn-glycerol 3-phosphate  (cytosol)
   Genes: Clostridium_difficile_2007855.RAST.CDS.2440
   MetaNetX MNXR94179

119. diacylglycerol kinase (n-C14:0) (DAGK140), EC 2.7.1.107
   1,2-Diacyl-sn-glycerol (ditetradecanoyl, n-C14:0) + ATP -> ADP + H+ + 1,2-ditetradecanoyl-sn-glycerol 3-phosphate  (cytosol)
   Genes: Clostridium_difficile_2007855.RAST.CDS.2440
   MetaNetX MNXR94180

120. diacylglycerol kinase (n-C14:1) (DAGK141), EC 2.7.1.107
   1,2-Diacyl-sn-glycerol (ditetradec-7-enoyl, n-C14:1) + ATP -> ADP + H+ + 1,2-ditetradec-7-enoyl-sn-glycerol 3-phosphate  (cytosol)
   Genes: Clostridium_difficile_2007855.RAST.CDS.2440
   MetaNetX MNXR94181

121. diacylglycerol kinase (n-C16:0) (DAGK160), EC 2.7.1.107
   1,2-Diacyl-sn-glycerol (dihexadecanoyl, n-C16:0) + ATP -> ADP + H+ + 1,2-dihexadecanoyl-sn-glycerol 3-phosphate  (cytosol)
   Genes: Clostridium_difficile_2007855.RAST.CDS.2440
   MetaNetX MNXR82117

122. diacylglycerol kinase (n-C16:1) (DAGK161), EC 2.7.1.107
   1,2-Diacyl-sn-glycerol (dihexadec-9-enoyl, n-C16:1) + ATP -> ADP + H+ + 1,2-dihexadec-9-enoyl-sn-glycerol 3-phosphate  (cytosol)
   Genes: Clostridium_difficile_2007855.RAST.CDS.2440
   MetaNetX MNXR94182

123. diacylglycerol kinase (n-C18:1) (DAGK181), EC 2.7.1.107
   1,2-Diacyl-sn-glycerol (dioctadec-11-enoyl, n-C18:1) + ATP -> ADP + H+ + 1,2-dioctadec-11-enoyl-sn-glycerol 3-phosphate  (cytosol)
   Genes: Clostridium_difficile_2007855.RAST.CDS.2440
   MetaNetX MNXR94184

124. Glycerophosphodiester Phosphodiesterase (Glycerophosphocholine) (GPDDA1), EC 3.1.4.2, 3.1.4.46
   sn-Glycero-3-phosphocholine + H2O -> Choline + Glycerol 3-phosphate + H+  (cytosol)
   Genes: Clostridium_difficile_2007855.RAST.CDS.1690 or Clostridium_difficile_2007855.RAST.CDS.1333
   Rhea 16064; KEGG R01030; MetaNetX MNXR100410

125. anteisopentadecanoyl-Diacylglycerol kinase (IAPDGK), EC 2.7.1.107
   1,2-Dianteisopentadecanoyl-sn-glycerol + ATP -> ADP + H+ + 1,2-dianteisopentadecanoyl-sn-glycerol 3-phosphate (12-methyl-tetradecanoyl, anteiso-C15)  (cytosol)
   Genes: Clostridium_difficile_2007855.RAST.CDS.2440
   MetaNetX MNXR28714

126. isohexadecanoyl-Diacylglycerol kinase (IHXDGK), EC 2.7.1.107
   1,2-Diisohexadecanoyl-sn-glycerol + ATP -> ADP + H+ + 1,2-diisohexadecanoyl-sn-glycerol 3-phosphate (14-methyl-pentadecanoyl, iso-C16)  (cytosol)
   Genes: Clostridium_difficile_2007855.RAST.CDS.2440
   MetaNetX MNXR28715

127. isopentadecanoyl-Diacylglycerol kinase (IPDGK), EC 2.7.1.107
   1,2-Diisopentadecanoyl-sn-glycerol + ATP -> ADP + H+ + 1,2-diisopentadecanoyl-sn-glycerol 3-phosphate (13-methyl-tetradecanoyl, iso-C15)  (cytosol)
   Genes: Clostridium_difficile_2007855.RAST.CDS.2440
   MetaNetX MNXR28713

128. isotetradecanoyl-Diacylglycerol kinase (ITDGK), EC 2.7.1.107
   1,2-Diisotetradecanoyl-sn-glycerol + ATP -> ADP + H+ + 1,2-diisotetradecanoyl-sn-glycerol 3-phosphate (12-methyl-tridecanoyl, iso-C14)  (cytosol)
   Genes: Clostridium_difficile_2007855.RAST.CDS.2440
   MetaNetX MNXR28712

129. Lysophospholipase L1 (2-acylglycerophosphoethanolamine, n-C12:0) (LPLIPAL1E120), EC 3.1.1.5
   1-Acyl-sn-glycero-3-phosphoethanolamine (n-C12:0) + H2O -> laurate + sn-Glycero-3-phosphoethanolamine + H+  (cytosol)
   Genes: (Clostridium_difficile_2007855.RAST.CDS.1589 or Clostridium_difficile_2007855.RAST.CDS.562) or Clostridium_difficile_2007855.RAST.CDS.1586
   MetaNetX MNXR94194

130. Glycerophosphodiester phosphodiesterase (Glycerophosphoethanolamine) (GPDDA2), EC 3.1.4.46
   sn-Glycero-3-phosphoethanolamine + H2O -> Ethanolamine + Glycerol 3-phosphate + H+  (cytosol)
   Genes: Clostridium_difficile_2007855.RAST.CDS.1333 or Clostridium_difficile_2007855.RAST.CDS.1690
   MetaNetX MNXR2803

131. Lysophospholipase L1 (2-acylglycerophosphoethanolamine, n-C14:0) (LPLIPAL1E140), EC 3.1.1.5
   1-Acyl-sn-glycero-3-phosphoethanolamine (n-C14:0) + H2O -> sn-Glycero-3-phosphoethanolamine + H+ + tetradecanoate (n-C14:0)  (cytosol)
   Genes: (Clostridium_difficile_2007855.RAST.CDS.1589 or Clostridium_difficile_2007855.RAST.CDS.562) or Clostridium_difficile_2007855.RAST.CDS.1586
   MetaNetX MNXR3277

132. Lysophospholipase L1 (2-acylglycerophosphoethanolamine, n-C14:1) (LPLIPAL1E141), EC 3.1.1.5
   1-Acyl-sn-glycero-3-phosphoethanolamine (n-C14:1) + H2O -> sn-Glycero-3-phosphoethanolamine + H+ + tetradecenoate (n-C14:1)  (cytosol)
   Genes: (Clostridium_difficile_2007855.RAST.CDS.1589 or Clostridium_difficile_2007855.RAST.CDS.562) or Clostridium_difficile_2007855.RAST.CDS.1586
   MetaNetX MNXR94195

133. Lysophospholipase L1 (2-acylglycerophosphoethanolamine, n-C16:0) (LPLIPAL1E160), EC 3.1.1.5
   1-Acyl-sn-glycero-3-phosphoethanolamine (n-C16:0) + H2O -> sn-Glycero-3-phosphoethanolamine + H+ + Hexadecanoate (n-C16:0)  (cytosol)
   Genes: (Clostridium_difficile_2007855.RAST.CDS.1589 or Clostridium_difficile_2007855.RAST.CDS.562) or Clostridium_difficile_2007855.RAST.CDS.1586
   MetaNetX MNXR3279

134. Lysophospholipase L1 (2-acylglycerophosphoethanolamine, n-C16:1) (LPLIPAL1E161), EC 3.1.1.5
   1-Acyl-sn-glycero-3-phosphoethanolamine (n-C16:1) + H2O -> sn-Glycero-3-phosphoethanolamine + H+ + Hexadecenoate (n-C16:1)  (cytosol)
   Genes: (Clostridium_difficile_2007855.RAST.CDS.562 or Clostridium_difficile_2007855.RAST.CDS.1589) or Clostridium_difficile_2007855.RAST.CDS.1586
   MetaNetX MNXR94196

135. Lysophospholipase L1 (2-acylglycerophosphoethanolamine, n-C18:0) (LPLIPAL1E180), EC 3.1.1.5
   1-Acyl-sn-glycero-3-phosphoethanolamine (n-C18:0) + H2O -> sn-Glycero-3-phosphoethanolamine + H+ + octadecanoate (n-C18:0)  (cytosol)
   Genes: (Clostridium_difficile_2007855.RAST.CDS.562 or Clostridium_difficile_2007855.RAST.CDS.1589) or Clostridium_difficile_2007855.RAST.CDS.1586
   MetaNetX MNXR80382

136. Lysophospholipase L1 (2-acylglycerophosphoethanolamine, n-C18:1) (LPLIPAL1E181), EC 3.1.1.5
   1-Acyl-sn-glycero-3-phosphoethanolamine (n-C18:1) + H2O -> sn-Glycero-3-phosphoethanolamine + H+ + octadecenoate (n-C18:1)  (cytosol)
   Genes: (Clostridium_difficile_2007855.RAST.CDS.1589 or Clostridium_difficile_2007855.RAST.CDS.562) or Clostridium_difficile_2007855.RAST.CDS.1586
   MetaNetX MNXR80383

137. Lysophospholipase L1 (2-acylglycerophosphoglycerol, n-C12:0) (LPLIPAL1G120), EC 3.1.1.5
   1-Acyl-sn-glycero-3-phosphoglycerol (n-C12:0) + H2O -> laurate + Glycerophosphoglycerol + H+  (cytosol)
   Genes: (Clostridium_difficile_2007855.RAST.CDS.562 or Clostridium_difficile_2007855.RAST.CDS.1589) or Clostridium_difficile_2007855.RAST.CDS.1586
   MetaNetX MNXR94197

138. Glycerophosphodiester phosphodiesterase (Glycerophosphoglycerol) (GPDDA4), EC 3.1.4.46
   Glycerophosphoglycerol + H2O -> Glycerol 3-phosphate + Glycerol + H+  (cytosol)
   Genes: Clostridium_difficile_2007855.RAST.CDS.1690 or Clostridium_difficile_2007855.RAST.CDS.1333
   MetaNetX MNXR69183

139. Lysophospholipase L1 (2-acylglycerophosphoglycerol, n-C14:0) (LPLIPAL1G140), EC 3.1.1.5
   1-Acyl-sn-glycero-3-phosphoglycerol (n-C14:0) + H2O -> Glycerophosphoglycerol + H+ + tetradecanoate (n-C14:0)  (cytosol)
   Genes: (Clostridium_difficile_2007855.RAST.CDS.562 or Clostridium_difficile_2007855.RAST.CDS.1589) or Clostridium_difficile_2007855.RAST.CDS.1586
   MetaNetX MNXR94198

140. Lysophospholipase L1 (2-acylglycerophosphoglycerol, n-C14:1) (LPLIPAL1G141), EC 3.1.1.5
   1-Acyl-sn-glycero-3-phosphoglycerol (n-C14:1) + H2O -> Glycerophosphoglycerol + H+ + tetradecenoate (n-C14:1)  (cytosol)
   Genes: (Clostridium_difficile_2007855.RAST.CDS.1589 or Clostridium_difficile_2007855.RAST.CDS.562) or Clostridium_difficile_2007855.RAST.CDS.1586
   MetaNetX MNXR94199

141. Lysophospholipase L1 (2-acylglycerophosphoglycerol, n-C16:0) (LPLIPAL1G160), EC 3.1.1.5
   1-Acyl-sn-glycero-3-phosphoglycerol (n-C16:0) + H2O -> Glycerophosphoglycerol + H+ + Hexadecanoate (n-C16:0)  (cytosol)
   Genes: (Clostridium_difficile_2007855.RAST.CDS.562 or Clostridium_difficile_2007855.RAST.CDS.1589) or Clostridium_difficile_2007855.RAST.CDS.1586
   MetaNetX MNXR94200

142. Lysophospholipase L1 (2-acylglycerophosphoglycerol, n-C16:1) (LPLIPAL1G161), EC 3.1.1.5
   1-Acyl-sn-glycero-3-phosphoglycerol (n-C16:1) + H2O -> Glycerophosphoglycerol + H+ + Hexadecenoate (n-C16:1)  (cytosol)
   Genes: (Clostridium_difficile_2007855.RAST.CDS.1589 or Clostridium_difficile_2007855.RAST.CDS.562) or Clostridium_difficile_2007855.RAST.CDS.1586
   MetaNetX MNXR94201

143. Lysophospholipase L1 (2-acylglycerophosphoglycerol, n-C18:0) (LPLIPAL1G180), EC 3.1.1.5
   1-Acyl-sn-glycero-3-phosphoglycerol (n-C18:0) + H2O -> Glycerophosphoglycerol + H+ + octadecanoate (n-C18:0)  (cytosol)
   Genes: (Clostridium_difficile_2007855.RAST.CDS.562 or Clostridium_difficile_2007855.RAST.CDS.1589) or Clostridium_difficile_2007855.RAST.CDS.1586
   MetaNetX MNXR94202

144. Lysophospholipase L1 (2-acylglycerophosphoglycerol, n-C18:1) (LPLIPAL1G181), EC 3.1.1.5
   1-Acyl-sn-glycero-3-phosphoglycerol (n-C18:1) + H2O -> Glycerophosphoglycerol + H+ + octadecenoate (n-C18:1)  (cytosol)
   Genes: (Clostridium_difficile_2007855.RAST.CDS.562 or Clostridium_difficile_2007855.RAST.CDS.1589) or Clostridium_difficile_2007855.RAST.CDS.1586
   MetaNetX MNXR69346

145. Lysophospholipase L2 (2-acylglycerophosphotidate, n-C12:0) (LPLIPAL2A120), EC 3.1.1.5
   2-dodecanoyl-sn-glycerol 3-phosphate + H2O -> laurate + Glycerol 3-phosphate + 2 H+  (cytosol)
   Genes: (Clostridium_difficile_2007855.RAST.CDS.562 or Clostridium_difficile_2007855.RAST.CDS.1589) or Clostridium_difficile_2007855.RAST.CDS.1586
   MetaNetX MNXR69347

146. Lysophospholipase L2 (2-acylglycerophosphotidate, n-C14:0) (LPLIPAL2A140), EC 3.1.1.5
   2-tetradecanoyl-sn-glycerol 3-phosphate + H2O -> Glycerol 3-phosphate + 2 H+ + tetradecanoate (n-C14:0)  (cytosol)
   Genes: (Clostridium_difficile_2007855.RAST.CDS.562 or Clostridium_difficile_2007855.RAST.CDS.1589) or Clostridium_difficile_2007855.RAST.CDS.1586
   MetaNetX MNXR69348

147. Lysophospholipase L2 (2-acylglycerophosphotidate, n-C14:1) (LPLIPAL2A141), EC 3.1.1.5
   2-tetradec-7-enoyl-sn-glycerol 3-phosphate + H2O -> Glycerol 3-phosphate + 2 H+ + tetradecenoate (n-C14:1)  (cytosol)
   Genes: (Clostridium_difficile_2007855.RAST.CDS.562 or Clostridium_difficile_2007855.RAST.CDS.1589) or Clostridium_difficile_2007855.RAST.CDS.1586
   MetaNetX MNXR69349

148. Lysophospholipase L2 (2-acylglycerophosphotidate, n-C16:0) (LPLIPAL2A160), EC 3.1.1.5
   2-hexadecanoyl-sn-glycerol 3-phosphate + H2O -> Glycerol 3-phosphate + 2 H+ + Hexadecanoate (n-C16:0)  (cytosol)
   Genes: (Clostridium_difficile_2007855.RAST.CDS.1589 or Clostridium_difficile_2007855.RAST.CDS.562) or Clostridium_difficile_2007855.RAST.CDS.1586
   MetaNetX MNXR83224

149. Lysophospholipase L2 (2-acylglycerophosphotidate, n-C16:1) (LPLIPAL2A161), EC 3.1.1.5
   2-hexadec-9-enoyl-sn-glycerol 3-phosphate + H2O -> Glycerol 3-phosphate + 2 H+ + Hexadecenoate (n-C16:1)  (cytosol)
   Genes: (Clostridium_difficile_2007855.RAST.CDS.1589 or Clostridium_difficile_2007855.RAST.CDS.562) or Clostridium_difficile_2007855.RAST.CDS.1586
   MetaNetX MNXR80385

150. Lysophospholipase L2 (2-acylglycerophosphotidate, n-C18:0) (LPLIPAL2A180), EC 3.1.1.5
   2-octadecanoyl-sn-glycerol 3-phosphate + H2O -> Glycerol 3-phosphate + 2 H+ + octadecanoate (n-C18:0)  (cytosol)
   Genes: (Clostridium_difficile_2007855.RAST.CDS.1589 or Clostridium_difficile_2007855.RAST.CDS.562) or Clostridium_difficile_2007855.RAST.CDS.1586
   MetaNetX MNXR83225

151. Lysophospholipase L2 (2-acylglycerophosphotidate, n-C18:1) (LPLIPAL2A181), EC 3.1.1.5
   2-octadec-11-enoyl-sn-glycerol 3-phosphate + H2O -> Glycerol 3-phosphate + 2 H+ + octadecenoate (n-C18:1)  (cytosol)
   Genes: (Clostridium_difficile_2007855.RAST.CDS.1589 or Clostridium_difficile_2007855.RAST.CDS.562) or Clostridium_difficile_2007855.RAST.CDS.1586
   MetaNetX MNXR69352

152. Lysophospholipase L2 (2-acylglycerophosphoethanolamine, n-C12:0) (LPLIPAL2E120), EC 3.1.1.5
   2-Acyl-sn-glycero-3-phosphoethanolamine (n-C12:0) + H2O -> laurate + sn-Glycero-3-phosphoethanolamine + H+  (cytosol)
   Genes: (Clostridium_difficile_2007855.RAST.CDS.1589 or Clostridium_difficile_2007855.RAST.CDS.562) or Clostridium_difficile_2007855.RAST.CDS.1586
   MetaNetX MNXR94217

153. Lysophospholipase L2 (2-acylglycerophosphoethanolamine, n-C14:0) (LPLIPAL2E140), EC 3.1.1.5
   2-Acyl-sn-glycero-3-phosphoethanolamine (n-C14:0) + H2O -> sn-Glycero-3-phosphoethanolamine + H+ + tetradecanoate (n-C14:0)  (cytosol)
   Genes: (Clostridium_difficile_2007855.RAST.CDS.1589 or Clostridium_difficile_2007855.RAST.CDS.562) or Clostridium_difficile_2007855.RAST.CDS.1586
   MetaNetX MNXR3312

154. Lysophospholipase L2 (2-acylglycerophosphoethanolamine, n-C14:1) (LPLIPAL2E141), EC 3.1.1.5
   2-Acyl-sn-glycero-3-phosphoethanolamine (n-C14:1) + H2O -> sn-Glycero-3-phosphoethanolamine + H+ + tetradecenoate (n-C14:1)  (cytosol)
   Genes: (Clostridium_difficile_2007855.RAST.CDS.562 or Clostridium_difficile_2007855.RAST.CDS.1589) or Clostridium_difficile_2007855.RAST.CDS.1586
   MetaNetX MNXR94218

155. Lysophospholipase L2 (2-acylglycerophosphoethanolamine, n-C16:0) (LPLIPAL2E160), EC 3.1.1.5
   2-Acyl-sn-glycero-3-phosphoethanolamine (n-C16:0) + H2O -> sn-Glycero-3-phosphoethanolamine + H+ + Hexadecanoate (n-C16:0)  (cytosol)
   Genes: (Clostridium_difficile_2007855.RAST.CDS.1589 or Clostridium_difficile_2007855.RAST.CDS.562) or Clostridium_difficile_2007855.RAST.CDS.1586
   MetaNetX MNXR69370

156. Lysophospholipase L2 (2-acylglycerophosphoethanolamine, n-C16:1) (LPLIPAL2E161), EC 3.1.1.5
   2-Acyl-sn-glycero-3-phosphoethanolamine (n-C16:1) + H2O -> sn-Glycero-3-phosphoethanolamine + H+ + Hexadecenoate (n-C16:1)  (cytosol)
   Genes: (Clostridium_difficile_2007855.RAST.CDS.1589 or Clostridium_difficile_2007855.RAST.CDS.562) or Clostridium_difficile_2007855.RAST.CDS.1586
   MetaNetX MNXR94219

157. Lysophospholipase L2 (2-acylglycerophosphoethanolamine, n-C18:0) (LPLIPAL2E180), EC 3.1.1.5
   2-Acyl-sn-glycero-3-phosphoethanolamine (n-C18:0) + H2O -> sn-Glycero-3-phosphoethanolamine + H+ + octadecanoate (n-C18:0)  (cytosol)
   Genes: (Clostridium_difficile_2007855.RAST.CDS.1589 or Clostridium_difficile_2007855.RAST.CDS.562) or Clostridium_difficile_2007855.RAST.CDS.1586
   MetaNetX MNXR69371

158. Lysophospholipase L2 (2-acylglycerophosphoethanolamine, n-C18:1) (LPLIPAL2E181), EC 3.1.1.5
   2-Acyl-sn-glycero-3-phosphoethanolamine (n-C18:1) + H2O -> sn-Glycero-3-phosphoethanolamine + H+ + octadecenoate (n-C18:1)  (cytosol)
   Genes: (Clostridium_difficile_2007855.RAST.CDS.562 or Clostridium_difficile_2007855.RAST.CDS.1589) or Clostridium_difficile_2007855.RAST.CDS.1586
   MetaNetX MNXR94220

159. Lysophospholipase L2 (2-acylglycerophosphoglycerol, n-C12:0) (LPLIPAL2G120), EC 3.1.1.5
   2-Acyl-sn-glycero-3-phosphoglycerol (n-C12:0) + H2O -> laurate + Glycerophosphoglycerol + H+  (cytosol)
   Genes: (Clostridium_difficile_2007855.RAST.CDS.1589 or Clostridium_difficile_2007855.RAST.CDS.562) or Clostridium_difficile_2007855.RAST.CDS.1586
   MetaNetX MNXR94221

160. Lysophospholipase L2 (2-acylglycerophosphoglycerol, n-C14:0) (LPLIPAL2G140), EC 3.1.1.5
   2-Acyl-sn-glycero-3-phosphoglycerol (n-C14:0) + H2O -> Glycerophosphoglycerol + H+ + tetradecanoate (n-C14:0)  (cytosol)
   Genes: (Clostridium_difficile_2007855.RAST.CDS.562 or Clostridium_difficile_2007855.RAST.CDS.1589) or Clostridium_difficile_2007855.RAST.CDS.1586
   MetaNetX MNXR94222

161. Lysophospholipase L2 (2-acylglycerophosphoglycerol, n-C14:1) (LPLIPAL2G141), EC 3.1.1.5
   2-Acyl-sn-glycero-3-phosphoglycerol (n-C14:1) + H2O -> Glycerophosphoglycerol + H+ + tetradecenoate (n-C14:1)  (cytosol)
   Genes: (Clostridium_difficile_2007855.RAST.CDS.562 or Clostridium_difficile_2007855.RAST.CDS.1589) or Clostridium_difficile_2007855.RAST.CDS.1586
   MetaNetX MNXR94223

162. Lysophospholipase L2 (2-acylglycerophosphoglycerol, n-C16:0) (LPLIPAL2G160), EC 3.1.1.5
   2-Acyl-sn-glycero-3-phosphoglycerol (n-C16:0) + H2O -> Glycerophosphoglycerol + H+ + Hexadecanoate (n-C16:0)  (cytosol)
   Genes: (Clostridium_difficile_2007855.RAST.CDS.562 or Clostridium_difficile_2007855.RAST.CDS.1589) or Clostridium_difficile_2007855.RAST.CDS.1586
   MetaNetX MNXR94224

163. Lysophospholipase L2 (2-acylglycerophosphoglycerol, n-C16:1) (LPLIPAL2G161), EC 3.1.1.5
   2-Acyl-sn-glycero-3-phosphoglycerol (n-C16:1) + H2O -> Glycerophosphoglycerol + H+ + Hexadecenoate (n-C16:1)  (cytosol)
   Genes: (Clostridium_difficile_2007855.RAST.CDS.562 or Clostridium_difficile_2007855.RAST.CDS.1589) or Clostridium_difficile_2007855.RAST.CDS.1586
   MetaNetX MNXR94225

164. Lysophospholipase L2 (2-acylglycerophosphoglycerol, n-C18:0) (LPLIPAL2G180), EC 3.1.1.5
   2-Acyl-sn-glycero-3-phosphoglycerol (n-C18:0) + H2O -> Glycerophosphoglycerol + H+ + octadecanoate (n-C18:0)  (cytosol)
   Genes: (Clostridium_difficile_2007855.RAST.CDS.562 or Clostridium_difficile_2007855.RAST.CDS.1589) or Clostridium_difficile_2007855.RAST.CDS.1586
   MetaNetX MNXR94226

165. Lysophospholipase L2 (2-acylglycerophosphoglycerol, n-C18:1) (LPLIPAL2G181), EC 3.1.1.5
   2-Acyl-sn-glycero-3-phosphoglycerol (n-C18:1) + H2O -> Glycerophosphoglycerol + H+ + octadecenoate (n-C18:1)  (cytosol)
   Genes: (Clostridium_difficile_2007855.RAST.CDS.562 or Clostridium_difficile_2007855.RAST.CDS.1589) or Clostridium_difficile_2007855.RAST.CDS.1586
   MetaNetX MNXR94227